# Phosphatidylcholine Biosynthesis PC(15:0/18:1(11Z)) (SMP0002624, PW002894)

Organism: Saccharomyces cerevisiae
Category: Metabolite Pathway / Metabolic

## Description
Phosphatidyl ethanolamine reacts with S-adenosylmethionine through a phosphatdylethanolamine N-methyltransferase resulting in the release of hydrogen ion and S-adenosylhomocysteine an a PE-NMe. The PE-NMe reacts with S'-adenosylmethionine through a phosphotidyl-N-methylethanolamine N-methyltransferase resulting in the release of hydrogen ion, s-adenosylhomocysteine and PE-NMe2. The PE-NMe2 reacts with s-adenosylmethionine through a phosphotidyl-N-methylethanolamine N-methyltransferase resuilting in the release of hydrogen ion, s-adenosylhomocysteine and PC

## Steps
1. PE(15:0/18:1(11Z)) + S-Adenosylmethionine => S-Adenosylhomocysteine + PE-NMe(15:0/18:1(11Z)) + Hydrogen Ion; catalysed by Phosphatidylethanolamine N-methyltransferase (CHO2); EC 2.1.1.17
2. PE-NMe(15:0/18:1(11Z)) + S-Adenosylmethionine => S-Adenosylhomocysteine + Hydrogen Ion + PE-NMe2(15:0/18:1(11Z)); catalysed by Phosphatidyl-N-methylethanolamine N-methyltransferase (OPI3); EC 2.1.1.17,2.1.1.71
3. PE-NMe2(15:0/18:1(11Z)) + S-Adenosylmethionine => S-Adenosylhomocysteine + Hydrogen Ion + PC(15:0/18:1(11Z)); catalysed by Phosphatidyl-N-methylethanolamine N-methyltransferase (OPI3)

## Proteins
Phosphatidyl-N-methylethanolamine N-methyltransferase (OPI3, P05375); Phosphatidylethanolamine N-methyltransferase (CHO2, P05374)

## Metabolites
Hydrogen Ion; PC(15:0/18:1(11Z)); PE(15:0/18:1(11Z)); PE-NMe(15:0/18:1(11Z)); PE-NMe2(15:0/18:1(11Z)); S-Adenosylhomocysteine; S-Adenosylmethionine

## References
PMID 20656373, PMID 11115895, PMID 16246068, PMID 8585325, PMID 2445736, PMID 9169869, PMID 8840504, PMID 8641269